2019_23_04_model (nhungpham1707/Cutaneo_GEM): Reactions with no subsystem (part 4 of 4)
Organism: an organism or community that the file does not name
812 reactions and 434 genes.

- 2,5-diamino-4-hydroxy-6-(5-phosphoribosylamino)pyrimidine + NADPH + H+ → 2,5-diamino-6-(5-phosphono)ribitylamino-4(3H)-pyrimidinone + NADP(+) in the cytosol. 2,5-diamino-6-ribosylamino-4(3H)-pyrimidinone 5'-phosphate reductase (NADPH), encoded by g2220.t1.
- 2,5-diamino-6-(5-phosphono)ribitylamino-4(3H)-pyrimidinone + H+ + H2O → 5-amino-6-(5-phosphoribitylamino)uracil + ammonium in the cytosol. 2,5-diamino-6-ribitylamino-4(3H)-pyrimidinone 5'-phosphate deaminase, encoded by g7526.t1.
- 5-amino-6-(5-phosphoribitylamino)uracil + H2O → 5-amino-6-(D-ribitylamino)uracil + phosphate in the cytosol. pyrimidine phosphatase, no gene assigned.
- 2-hydroxy-3-oxobutyl phosphate + 5-amino-6-(D-ribitylamino)uracil → 6,7-dimethyl-8-(1-D-ribityl)lumazine + phosphate + 2 H2O in the cytosol. riboflavin synthase, encoded by g614.t1.
- 2 6,7-dimethyl-8-(1-D-ribityl)lumazine → 5-amino-6-(D-ribitylamino)uracil + riboflavin in the cytosol. riboflavin synthase, encoded by g6691.t1.
- ATP + riboflavin → ADP + FMN + H+ in the cytosol. riboflavin kinase, encoded by g6704.t1.
- GTP + 2 H2O → GMP + 2 phosphate + 2 H+ in the cytosol. GTP diphosphohydrolase, encoded by g2541.t1.
- 2-trans,6-trans-farnesyl diphosphate + ferroheme b + H2O → pyrophosphate + heme o in the mitochondrion. Heme O synthase, encoded by g3468.t1.
- heme o + NADH + oxygen → heme a + NAD + H2O in the mitochondrion. Heme O monooxygenase, encoded by g5377.t1 and g5669.t1 and g2366.t1.
- ATP + D-mannose → ADP + D-mannose 6-phosphate + H+ in the cytosol. hexokinase (D-mannose:ATP), encoded by g1953.t1.
- D-mannose 1-phosphate ⇌ D-mannose 6-phosphate in the cytosol. phosphomannomutase, encoded by g6278.t1.
- ATP + L-histidine + tRNA(His), mitchondrial → AMP + pyrophosphate + His-tRNA(His) in the mitochondrion. histidyl-tRNA synthetase, encoded by g403.t1.
- hydrogen peroxide + TRX1 → YLR043C disulphide + 2 H2O in the peroxisome. hydrogen peroxide reductase (thioredoxin), encoded by g6296.t1 and g6971.t1.
- (R)-S-lactoylglutathione + H2O → (R)-lactate + glutathione + H+ in the cytosol. hydroxyacylglutathione hydrolase, encoded by g3859.t1.
- (R)-S-lactoylglutathione + H2O → (R)-lactate + glutathione + H+ in the mitochondrion. hydroxyacylglutathione hydrolase, encoded by g3859.t1.
- (R)-lactate + 2 ferricytochrome c → 2 ferrocytochrome c + pyruvate in the mitochondrion. (R)-lactate:ferricytochrome-c 2-oxidoreductase, encoded by g6051.t1 and g1172.t1.
- 2 ferrocytochrome c + hydrogen peroxide → 2 ferricytochrome c + 2 H2O in the mitochondrion. ferrocytochrome-c:hydrogen-peroxide oxidoreductase, encoded by g1172.t1 and g4832.t1.
- 4 porphobilinogen + H2O → 4 ammonium + preuroporphyrinogen in the cytosol. hydroxymethylbilane synthase, encoded by g790.t1.
- preuroporphyrinogen → uroporphyrinogen III + H2O in the cytosol. uroporphyrinogen-III synthase, encoded by g4836.t1.
- uroporphyrinogen III + 4 H+ → 4 CO2 + coproporphyrinogen III in the cytosol. uroporphyrinogen decarboxylase (uroporphyrinogen III), encoded by g2719.t1.
- coproporphyrinogen III + oxygen + 2 H+ → 2 CO2 + protoporphyrinogen + 2 H2O in the cytosol. coproporphyrinogen oxidase (O2 required), encoded by g7671.t1.
- pyrophosphate + H2O → 2 phosphate + H+ in the mitochondrion. inorganic diphosphatase, encoded by g2058.t1.
- isoamyl acetate + H2O → acetate + isoamylol + H+ in the cytosol. isoamyl acetate-hydrolyzing esterase, encoded by g1344.t1.
- isobutyl acetate + H2O → acetate + isobutanol + H+ in the cytosol. isobutyl acetate-hydrolyzing esterase, encoded by g1344.t1.
- ATP + L-isoleucine + tRNA(Ile), mitchondrial → AMP + pyrophosphate + Ile-tRNA(Ile) in the mitochondrion. isoleucyl-tRNA synthetase, encoded by g27.t1.
- ATP + CoA + itaconate(2-) ⇌ ADP + itaconyl-CoA + phosphate in the mitochondrion. itaconate-CoA ligase (ADP-forming), encoded by g2084.t1 and g6223.t1.
- L-allothreonine → acetaldehyde + L-glycine in the cytosol. L-allo-threonine aldolase, encoded by g2936.t1.
- L-glutamic 5-semialdehyde ⇌ 1-pyrroline-5-carboxylate + H+ + H2O in the mitochondrion. L-glutamate 5-semialdehyde dehydratase, no gene assigned.
- 1-pyrroline-5-carboxylate + NAD + 2 H2O → L-glutamate + NADH + H+ in the mitochondrion. 1-pyrroline-5-carboxylate dehydrogenase, no gene assigned.
- NAD + trans-4-hydroxy-L-proline → 1-pyrroline-3-hydroxy-5-carboxylic acid + NADH + 2 H+ in the mitochondrion. L-hydroxyproline dehydrogenase (NAD), encoded by g6493.t1.
- 1-pyrroline-3-hydroxy-5-carboxylic acid + NADH + 2 H+ → NAD + trans-4-hydroxy-L-proline in the cytosol. L-hydroxyproline reductase (NAD), encoded by g2532.t1.
- 1-pyrroline-3-hydroxy-5-carboxylic acid + NADPH + 2 H+ → NADP(+) + trans-4-hydroxy-L-proline in the cytosol. L-hydroxyproline reductase (NADP), encoded by g2532.t1.
- L-serine → ammonium + pyruvate in the cytosol. L-serine deaminase, encoded by g4664.t1.
- L-glucitol + NAD → L-sorbose + NADH + H+ in the cytosol. L-sorbitol dehydrogenase (L-sorbose-producing), encoded by g6921.t1 or g5310.t1 or g1143.t1 or g5513.t1 or g4873.t1 or g7069.t1 or g7384.t1 or g6921.t1 or g6921.t1.
- L-threonine → 2-oxobutanoate + ammonium in the mitochondrion. L-threonine deaminase, encoded by g1723.t1.
- 2-oxobutanoate + CoA + NAD → CO2 + NADH + propionyl-CoA in the mitochondrion. 2-oxobutanoate dehydrogenase, no gene assigned.
- (S)-2,3-epoxysqualene → lanosterol in the cytosol. lanosterol synthase, encoded by g4084.t1.
- lanosterol + 3 NADH + 3 oxygen + 2 H+ → 4,4-dimethyl-5alpha-cholesta-8,14,24-trien-3beta-ol + formate + 3 NAD + 4 H2O in the cytosol. cytochrome P450 lanosterol 14-alpha-demethylase (NAD), encoded by g853.t1 and (g750.t1 or g5405.t1) and g1399.t1.
- 4,4-dimethyl-5alpha-cholesta-8,14,24-trien-3beta-ol + NADPH + H+ → 14-demethyllanosterol + NADP(+) in the cytosol. C-14 sterol reductase, encoded by g1124.t1.
- lanosterol + 3 NADPH + 3 oxygen + 2 H+ → 4,4-dimethyl-5alpha-cholesta-8,14,24-trien-3beta-ol + formate + 3 NADP(+) + 4 H2O in the cytosol. cytochrome P450 lanosterol 14-alpha-demethylase (NADP), encoded by g853.t1 and g5766.t1.
- leukotriene A4 + H2O ⇌ (5S,6S)-di-HETE in the cytosol. leukotriene A4 hydrolase, encoded by g5772.t1.
- leukotriene A4 + H2O ⇌ (5S,6S)-di-HETE in the nucleus. leukotriene A4 hydrolase, encoded by g5772.t1.
- leukotriene A4 + H2O ⇌ Delta(6)-trans,Delta(8)-cis-leukotriene B4 in the cytosol. leukotriene A4 hydrolase, encoded by g5772.t1.
- leukotriene A4 + H2O ⇌ Delta(6)-trans,Delta(8)-cis-leukotriene B4 in the nucleus. leukotriene A4 hydrolase, encoded by g5772.t1.
- leukotriene A4 + H2O ⇌ leukotriene B4 in the cytosol. leukotriene A4 hydrolase, encoded by g5772.t1.
- leukotriene A4 + H2O ⇌ leukotriene B4 in the nucleus. leukotriene A4 hydrolase, encoded by g5772.t1.
- 1-acylglycerophosphocholine + fatty acid ⇌ phosphatidylcholine + H2O in the mitochondrion. lysophosphatidylcholine acyltransferase, encoded by g734.t1.
- ATP + L-lysine + tRNA(Lys), mitchondrial → AMP + pyrophosphate + Lys-tRNA(Lys) in the mitochondrion. lysyl-tRNA synthetase, encoded by g2196.t1.
- (S)-malate + NAD → CO2 + NADH + pyruvate in the mitochondrion. malic enzyme (NAD), encoded by g1447.t1.
- D-mannose 1-phosphate + GTP + H+ → pyrophosphate + GDP-alpha-D-mannose in the cytosol. mannose-1-phosphate guanylyltransferase, encoded by g659.t1.
- ATP + L-methionine + tRNA(Met), mitchondrial → AMP + pyrophosphate + Met-tRNA(Met) in the mitochondrion. methionyl-tRNA synthetase, encoded by g3043.t1.
- 2 N-formyl-L-tyrosine + NADPH + H+ → N,N'-diformyldityrosine + NADP(+) in the cytosol. N-formyltyrosine oxidase, encoded by g5766.t1 and (g2506.t1 or g2843.t2).
- ATP + NAD → ADP + NADP(+) + H+ in the cytosol. NAD kinase, encoded by g5356.t1 or g5356.t1.
- ATP + NAD → ADP + NADP(+) + H+ in the mitochondrion. NAD kinase, encoded by g2626.t1.
- NAD + H2O → ADP-ribose + nicotinamide + H+ in the cytosol. NAD nucleosidase, no gene assigned.
- NAD + H2O ⇌ ADP-ribose + nicotinamide + H+ in the nucleus. NAD nucleosidase nuclear, encoded by g7345.t1 or g5515.t1 or g7052.t1.
- ammonium + ATP + deamido-NAD(+) → AMP + pyrophosphate + NAD + H+ in the nucleus. NAD synthase (nh3), encoded by g1707.t1.
- ATP + NADH ⇌ ADP + NADPH + H+ in the cytosol. NADH kinase, encoded by g5356.t1 or g5356.t1.
- ATP + NADH ⇌ ADP + NADPH + H+ in the mitochondrion. NADH kinase mitochondrial, encoded by g5356.t1 or g5356.t1.
- nicotinamide + H2O ⇌ ammonium + nicotinate in the mitochondrion. nicotinamidase, encoded by g1290.t1.
- PRPP + nicotinate + H+ → pyrophosphate + nicotinic acid D-ribonucleotide in the mitochondrion. NAPRtase, encoded by g7530.t1.
- ATP + nicotinic acid D-ribonucleotide + H+ → deamido-NAD(+) + pyrophosphate in the mitochondrion. nicotinate-nucleotide adenylyltransferase, encoded by g2533.t1.
- ATP + NMN + H+ ⇌ pyrophosphate + NAD in the nucleus. nicotinamide-nucleotide adenylyltransferase, encoded by g2533.t1.
- PRPP + quinolinate(2-) + 2 H+ → CO2 + pyrophosphate + nicotinic acid D-ribonucleotide in the mitochondrion. nicotinate-nucleotide diphosphorylase (carboxylating), encoded by g914.t1.
- ADP + H2O → AMP + phosphate + H+ in the cytosol. nucleoside-diphosphatase (ADP), encoded by g2541.t1.
- GDP + H2O → GMP + phosphate + H+ in the cytosol. nucleoside-diphosphatase (GDP), encoded by g2541.t1.
- GDP [Golgi] + H2O [Golgi] → GMP [Golgi] + phosphate [Golgi] + H+ [Golgi] in the Golgi apparatus. nucleoside-diphosphatase (GDP), Golgi, encoded by g4139.t1.
- UDP + H2O → phosphate + UMP + H+ in the cytosol. nucleoside-diphosphatase (UDP), encoded by g2541.t1.
- ATP + UDP ⇌ ADP + UTP in the cytosol. nucleoside-diphosphate kinase (ATP:UDP), encoded by g3281.t1.
- ammonium + ATP + UTP → ADP + CTP + phosphate + 2 H+ in the cytosol. CTP synthase (NH3), encoded by g5120.t1.
- alpha-D-galactose 1-phosphate + UTP + H+ ⇌ pyrophosphate + UDP-D-galactose in the cytosol. galactose-1-phosphate uridylyltransferase, encoded by g6173.t1.
- UDP-D-glucose ⇌ UDP-D-galactose in the cytosol. UDPglucose 4-epimerase, encoded by g1303.t1.
- alpha-D-galactose 1-phosphate + UDP-D-glucose ⇌ D-glucose 1-phosphate + UDP-D-galactose in the cytosol. UDPglucose--hexose-1-phosphate uridylyltransferase, encoded by g6173.t1.
- D-glucose 1-phosphate + UTP + H+ ⇌ pyrophosphate + UDP-D-glucose in the cytosol. UTP-glucose-1-phosphate uridylyltransferase, encoded by g2753.t1.
- UDP-D-glucose → (1->3)-beta-D-glucan + UDP + H+ in the cytosol. 1,3-beta-glucan synthase, encoded by g1681.t1.
- 0.458909 (1->3)-beta-D-glucan + 4.0404e-07 (1->6)-beta-D-glucan + 0.209503 glycogen + 0.331713 mannan ⇌ carbohydrate in the cytosol. Carbohydrate_synthesis, no gene assigned.
- UDP-D-glucose → (1->6)-beta-D-glucan + UDP + H+ in the cytosol. 1,6-beta-glucan synthase, encoded by g3513.t1.
- UDP-D-glucose + H2O → amylose + UDP + H+ in the cytosol. glycogen (starch) synthase, encoded by g4518.t1 and g7162.t1.
- amylose → glycogen + H2O in the cytosol. 1,4-alpha-glucan branching enzyme, encoded by g1442.t1.
- glycogen + H2O → D-glucose in the cytosol. glucan 1,4-alpha-glucosidase, encoded by g404.t1.
- D-glucose + NADPH + H+ → D-glucitol + NADP(+) in the cytosol. D-sorbitol reductase, encoded by g2159.t1.
- D-glucitol + NAD + H2O → D-fructose + NADH + H+ in the cytosol. D-sorbitol dehydrogenase (D-fructose producing), encoded by g6921.t1 or g5310.t1 or g1143.t1 or g5513.t1 or g4873.t1 or g7069.t1 or g7384.t1 or g6921.t1 or g6921.t1.
- ATP + D-fructose → ADP + D-fructose 6-phosphate + H+ in the cytosol. hexokinase (D-fructose:ATP), encoded by g1953.t1.
- glycogen + phosphate → D-glucose 1-phosphate in the cytosol. glycogen phosphorylase, encoded by g1503.t1.
- D-glucose 1-phosphate ⇌ D-glucose 6-phosphate in the cytosol. phosphoglucomutase, encoded by g6377.t1 or g6377.t1.
- D-glucose 6-phosphate → 1D-myo-inositol 1-phosphate in the cytosol. myo-inositol-1-phosphate synthase, encoded by g2659.t1.
- 1D-myo-inositol 1-phosphate + H2O → myo-inositol + phosphate in the cytosol. myo-inositol 1-phosphatase, encoded by g4560.t1.
- N-acetyl-alpha-D-glucosamine 1-phosphate + UTP + H+ ⇌ pyrophosphate + UDP-N-acetyl-alpha-D-glucosamine in the cytosol. UDP-N-acetylglucosamine diphosphorylase, encoded by g2918.t1.
- UDP-N-acetyl-alpha-D-glucosamine → chitin + UDP + H+ in the cytosol. chitin synthase, encoded by g1336.t1 or g5125.t1 or g6230.t1 or g4609.t1.
- UTP + 2 H2O → 2 phosphate + UMP + 2 H+ in the cytosol. UTP diphosphohydrolase, encoded by g2541.t1.
- (R)-mevalonate + UTP ⇌ (R)-5-phosphomevalonic acid + UDP + H+ in the cytosol. mevalonate kinase (UTP), encoded by g5082.t1.
- (R)-5-phosphomevalonic acid + ATP → (R)-5-diphosphomevalonic acid + ADP in the cytosol. phosphomevalonate kinase, encoded by g4081.t1.
- (R)-5-diphosphomevalonic acid + ATP → ADP + CO2 + isopentenyl diphosphate + phosphate in the cytosol. mevalonate pyrophoshate decarboxylase, encoded by g4042.t1.
- isopentenyl diphosphate + prenyl diphosphate → pyrophosphate + geranyl diphosphate in the cytosol. dimethylallyltranstransferase, encoded by g6065.t1.
- geranyl diphosphate + isopentenyl diphosphate → 2-trans,6-trans-farnesyl diphosphate + pyrophosphate in the cytosol. geranyltranstransferase, encoded by g6065.t1.
- 2-trans,6-trans-farnesyl diphosphate + isopentenyl diphosphate → 2-trans,6-trans,10-trans-geranylgeranyl diphosphate + pyrophosphate in the cytosol. farnesyltranstransferase, encoded by g7406.t1.
- 2-trans,6-trans,10-trans-geranylgeranyl diphosphate + isopentenyl diphosphate → pyrophosphate + pentaprenyl diphosphate in the cytosol. geranylgeranyltranstransferase, no gene assigned.
- 2 2-trans,6-trans-farnesyl diphosphate + NADPH + H+ → 2 pyrophosphate + NADP(+) + squalene in the cytosol. squalene synthase, encoded by g6571.t1.
- isopentenyl diphosphate ⇌ prenyl diphosphate in the cytosol. isopentenyl-diphosphate D-isomerase, encoded by g5837.t1.
- GTP + H2O → GDP + phosphate + H+ in the cytosol. nucleoside-triphosphatase (GTP), no gene assigned.
- dolichyl D-mannosyl phosphate + secretory protein with appropriate seryl or threonyl group ⇌ O-mannosylated protein in the endoplasmic reticulum. O-glycosylation of proteins by PMT1:PMT2, encoded by g4948.t1 and g1578.t1.
- orotidine 5'-(dihydrogen phosphate) + H+ → CO2 + UMP in the cytosol. orotidine-5'-phosphate decarboxylase, encoded by g719.t1.
- ATP + pantetheine 4'-phosphate + H+ → 3'-dephospho-CoA + pyrophosphate in the mitochondrion. panthetheine-phosphate adenylyltransferase, no gene assigned.
- 3'-dephospho-CoA + ATP → ADP + CoA + H+ in the mitochondrion. dephospho-CoA kinase, no gene assigned.
- ATP + L-phenylalanine + tRNA(Phe), mitchondrial → AMP + pyrophosphate + Phe-tRNA(Phe) in the mitochondrion. phenylalanyl-tRNA synthetase, encoded by g403.t1.
- phosphatidylglycerol + H2O ⇌ diglyceride + glycerol 3-phosphate in the lysosome. phosphatidyl glycerol phospholipase C, encoded by g5287.t1.
- acyl-CoA + glycerol 3-phosphate ⇌ 1-acyl-sn-glycerol 3-phosphate + CoA + 2 H+ in the lysosome. glycerol-3-phosphate/dihydroxyacetone phosphate acyltransferase, encoded by g1820.t1.
- 1-acyl-sn-glycerol 3-phosphate + acyl-CoA ⇌ CoA + phosphatidate + 4 H+ in the lysosome. 1-acyl-sn-gylcerol-3-phosphate acyltransferase, encoded by g4192.t1.
- phosphatidylethanolamine + S-adenosyl-L-methionine → phosphatidyl-N-methylethanolamine + S-adenosyl-L-homocysteine + H+ in the mitochondrion. phosphatidylethanolamine methyltransferase, encoded by g3198.t1.
- phosphatidyl-N-methylethanolamine + S-adenosyl-L-methionine → phosphatidyl-N,N-dimethylethanolamine + S-adenosyl-L-homocysteine + H+ in the mitochondrion. phospholipid methyltransferase, encoded by g3198.t1.
- phosphatidyl-N,N-dimethylethanolamine + S-adenosyl-L-methionine → phosphatidylcholine + S-adenosyl-L-homocysteine in the mitochondrion. phospholipid methyltransferase, encoded by g3198.t1.
- 1-phosphatidyl-1D-myo-inositol 3,5-bisphosphate + H2O ⇌ 1-phosphatidyl-1D-myo-inositol 3-phosphate + phosphate + 2 H+ in the vacuole. phosphatidylinositol 3,5-bisphosphate phosphatase, encoded by g3537.t1.
- 1-phosphatidyl-1D-myo-inositol 4,5-bisphosphate + H2O → 1-phosphatidyl-1D-myo-inositol 4-phosphate + phosphate + 2 H+ in the cytosol. phosphatidylinositol 4,5-bisphosphate 5-phosphatase, encoded by g2665.t1.
- 1-phosphatidyl-1D-myo-inositol 4-phosphate + H2O ⇌ 1-phosphatidyl-1D-myo-inositol + phosphate + 2 H+ in the cytosol. polyphosphatidylinositol phosphatase, encoded by g2665.t1.
- 1-phosphatidyl-1D-myo-inositol 3-phosphate + H2O ⇌ 1-phosphatidyl-1D-myo-inositol + phosphate + 2 H+ in the cytosol. phosphatidylinositol 3-phosphate phosphatase, encoded by g5786.t1 or g2665.t1.
- 1-phosphatidyl-1D-myo-inositol 3,5-bisphosphate + H2O ⇌ 1-phosphatidyl-1D-myo-inositol 3-phosphate + phosphate + 2 H+ in the mitochondrion. phosphatidylinositol phosphate phosphatase, encoded by g5412.t1.
- 1-phosphatidyl-1D-myo-inositol 3-phosphate + H2O ⇌ 1-phosphatidyl-1D-myo-inositol + phosphate + 2 H+ in the mitochondrion. phosphatidylinositol phosphate phosphatase, encoded by g5412.t1.
- 1-phosphatidyl-1D-myo-inositol 4-phosphate + H2O ⇌ 1-phosphatidyl-1D-myo-inositol + phosphate + 2 H+ in the mitochondrion. phosphatidylinositol phosphate phosphatase, encoded by g5412.t1.
- 1-phosphatidyl-1D-myo-inositol 3,5-bisphosphate + H2O ⇌ 1-phosphatidyl-1D-myo-inositol 3-phosphate + phosphate + 2 H+ in the endoplasmic reticulum. phosphatidylinositol phosphate phosphatase, encoded by g5412.t1.
- 1-phosphatidyl-1D-myo-inositol 3-phosphate + H2O ⇌ 1-phosphatidyl-1D-myo-inositol + phosphate + 2 H+ in the endoplasmic reticulum. phosphatidylinositol phosphate phosphatase, encoded by g5412.t1.
- 1-phosphatidyl-1D-myo-inositol 4-phosphate + H2O ⇌ 1-phosphatidyl-1D-myo-inositol + phosphate + 2 H+ in the endoplasmic reticulum. phosphatidylinositol phosphate phosphatase, encoded by g5412.t1.
- 1-phosphatidyl-1D-myo-inositol 4-phosphate + ATP + H+ ⇌ 1-phosphatidyl-1D-myo-inositol 4,5-bisphosphate + ADP in the nucleus. phosphatidylinositol-4-phosphate 5-kinase, encoded by g439.t1.
- 1-phosphatidyl-1D-myo-inositol 4,5-bisphosphate + H2O → 1D-myo-inositol 1,4,5-trisphosphate + diglyceride in the nucleus. phospholipase C, encoded by g5836.t1.
- 1D-myo-inositol 1,4,5-trisphosphate + ATP + H+ → 1D-myo-inositol 1,4,5,6-tetrakisphosphate + ADP in the nucleus. inositol-1,4,5-triphosphate 6-kinase, nucleus, encoded by g5260.t1.
- 1D-myo-inositol 1,4,5,6-tetrakisphosphate + ATP + H+ → ADP + myo-inositol 1,3,4,5,6-pentakisphosphate in the nucleus. inositol-1,4,5,6- tetrakisphosphate 3-kinase, nucleus, encoded by g5260.t1.
- 1D-myo-inositol 1,4,5-trisphosphate + ATP + H+ → 1D-myo-inositol 1,3,4,5-tetrakisphosphate + ADP in the nucleus. inositol-1,4,5-trisphosphate 3-kinase, nucleus, encoded by g5260.t1.
- 1D-myo-inositol 1,3,4,5-tetrakisphosphate + ATP + H+ → ADP + myo-inositol 1,3,4,5,6-pentakisphosphate in the nucleus. inositol-1,3,4,5-triphosphate 6-kinase, nucleus, encoded by g5260.t1.
- phosphatidyl-L-serine [Golgi] → carbon dioxide [Golgi] + phosphatidylethanolamine [Golgi] in the Golgi apparatus. phosphatidylserine decarboxylase, encoded by g6252.t1.
- phosphatidyl-L-serine → CO2 + phosphatidylethanolamine in the vacuole. phosphatidylserine decarboxylase, encoded by g6252.t1.
- fatty acid + sn-glycero-3-phosphocholine + H+ ⇌ 1-acylglycerophosphocholine + H2O in the extracellular space. phospholipase B, encoded by g5323.t1 or g5323.t1 or g5323.t1 or g5323.t1 or g5323.t1.
- 1-phosphatidyl-1D-myo-inositol 3,5-bisphosphate + H2O → 1-phosphatidyl-1D-myo-inositol 3-phosphate + phosphate + 2 H+ in the cytosol. polyphosphatidylinositol phosphatase, encoded by g2665.t1.
- oxygen + spermine + H2O → 3-aminopropanal + hydrogen peroxide + spermidine in the cytosol. poylamine oxidase, encoded by g1776.t1.
- L-proline + NAD → 1-pyrroline-5-carboxylate + NADH + 2 H+ in the mitochondrion. proline oxidase (NAD), encoded by g5789.t1.
- 3 oxygen + 2 protoporphyrinogen → 2 protoporphyrin + 6 H2O in the mitochondrion. protoporphyrinogen oxidase, encoded by g2826.t2.
- adenosine + phosphate ⇌ adenine + alpha-D-ribose 1-phosphate in the mitochondrion. purine-nucleoside phosphorylase (adenosine), encoded by g787.t1.
- guanosine + phosphate ⇌ alpha-D-ribose 1-phosphate + guanine in the mitochondrion. purine-nucleoside phosphorylase (Guanosine), encoded by g787.t1.
- ATP + pyridoxine → ADP + pyridoxine 5'-phosphate + H+ in the cytosol. pyridoxine kinase, no gene assigned.
- oxygen + pyridoxine 5'-phosphate ⇌ hydrogen peroxide + pyridoxal 5'-phosphate in the cytosol. pyridoxine 5'-phosphate oxidase, encoded by g4922.t1.
- oxygen + pyridoxine ⇌ hydrogen peroxide + pyridoxal in the cytosol. pyridoxine oxidase, encoded by g4922.t1.
- ATP + pyridoxal → ADP + pyridoxal 5'-phosphate + H+ in the cytosol. pyridoxal kinase, no gene assigned.
- ammonium + 0.5 oxygen + pyridoxal + 2 H2O ⇌ 2 hydrogen peroxide + pyridoxamine in the cytosol. pyridoxal oxidase, encoded by g4922.t1.
- ATP + pyridoxamine → ADP + pyridoxamine 5'-phosphate + H+ in the cytosol. pyridoxamine kinase, no gene assigned.
- pyridoxamine 5'-phosphate + H2O → phosphate + pyridoxamine in the cytosol. hypothetical enyme, no gene assigned.
- oxygen + pyridoxamine 5'-phosphate + H2O → ammonium + hydrogen peroxide + pyridoxal 5'-phosphate in the cytosol. pyridoxamine 5'-phosphate oxidase, encoded by g4922.t1.
- ATP + riboflavin → ADP + FMN + H+ in the mitochondrion. riboflavin kinase, encoded by g6704.t1.
- ATP + FMN + H+ → pyrophosphate + FAD in the mitochondrion. FMN adenylyltransferase, no gene assigned.
- ATP + N-ribosylnicotinamide → ADP + NMN + H+ in the cytosol. ribosylnicotinamide kinase, encoded by g2582.t1.
- ATP + NMN + H+ → pyrophosphate + NAD in the cytosol. nicotinamide-nucleotide adenylyltransferase, encoded by g2533.t1.
- cis-aconitate(3-) ⇌ trans-aconitate(3-) in the mitochondrion. spontaneous cis-aconitate(3-) to trans-aconitate, no gene assigned.
- NADPH + oxygen + squalene + H+ → (S)-2,3-epoxysqualene + NADP(+) + H2O in the endoplasmic reticulum. squalene epoxidase (NADP), encoded by g3204.t1 and g5766.t1.
- ergosterol + fatty acid ⇌ ergosterol ester + H2O in the lysosome. steryl ester hydrolase, encoded by g689.t1 or g689.t1.
- fatty acid + fecosterol ⇌ fecosterol ester + H2O in the lysosome. steryl ester hydrolase, encoded by g689.t1 or g689.t1.
- fatty acid + zymosterol ⇌ zymosterol ester + H2O in the lysosome. steryl ester hydrolase, encoded by g689.t1 or g689.t1.
- FADH2 + ubiquinone-6 ⇌ FAD + ubiquinol-6 in the mitochondrion. succinate dehydrogenase (ubiquinone-6), encoded by g3369.t1 and g1198.t1 and g3018.t1 and g1198.t1.
- sucrose + H2O → D-fructose + D-glucose in the extracellular space. sucrose hydrolyzing enxyme, encoded by g3000.t1.
- ATP + sulphate + H+ → 5'-adenylyl sulfate + pyrophosphate in the cytosol. sulfate adenylyltransferase, encoded by g5630.t1.
- 5'-adenylyl sulfate + ATP → 3'-phospho-5'-adenylyl sulfate + ADP + H+ in the cytosol. adenylyl-sulfate kinase, encoded by g5630.t1.
- ADP + sulphate + H+ ⇌ 5'-adenylyl sulfate + phosphate in the cytosol. sulfate adenylyltransferase (ADP), encoded by g445.t1.
- thiamine(1+) diphosphate(1-) + 2 H2O → 2 phosphate + thiamine(1+) + H+ in the extracellular space. thiamin diphosphatase, encoded by g4782.t1.
- thiamine(1+) monophosphate + H2O → phosphate + thiamine(1+) in the extracellular space. thiamin phosphatase, encoded by g4782.t1.
- hydrogen peroxide + TRX1 → YLR043C disulphide + 2 H2O in the nucleus. thioredoxin, encoded by g6971.t1 and g6378.t1.
- ADP + TRX1 ⇌ dADP + YLR043C disulphide + H2O in the nucleus. ribonucleotide reductase, encoded by (g3457.t1 or g1698.t1) and g6971.t1.
- CDP + TRX1 ⇌ dCDP + YLR043C disulphide + H2O in the nucleus. ribonucleotide reductase, encoded by (g3457.t1 or g1698.t1) and g6971.t1.
- GDP + TRX1 ⇌ dGDP + YLR043C disulphide + H2O in the nucleus. ribonucleotide reductase, encoded by (g3457.t1 or g1698.t1) and g6971.t1.
- TRX1 + TDP ⇌ dTDP + YLR043C disulphide + H2O in the nucleus. ribonucleotide reductase, encoded by (g3457.t1 or g1698.t1) and g6971.t1.
- ATP + L-threonine + tRNA(Thr), mitchondrial → AMP + pyrophosphate + Thr-tRNA(Thr) in the mitochondrion. threonyl-tRNA synthetase, encoded by g2733.t1.
- isopentenyl diphosphate + pentaprenyl diphosphate → pyrophosphate + hexaprenyl diphosphate in the mitochondrion. trans-pentaprenyltranstransferase, encoded by g5390.t1.
- ATP + L-tryptophan + tRNA(Trp), mitchondrial → AMP + pyrophosphate + Trp-tRNA(Trp) in the mitochondrion. tryptophanyl-tRNA synthetase, encoded by g7156.t1.
- H+ + hydroxide ⇌ H2O in the cytosol. water auto-dissociation, no gene assigned.
- H+ + hydroxide ⇌ H2O in the mitochondrion. water auto-dissociation, no gene assigned.
- D-xylose + NADPH + H+ → NADP(+) + xylitol in the cytosol. xylose reductase, encoded by g2159.t1.
- NAD + xylitol → D-xylulose + NADH + H+ in the cytosol. xylitol dehydrogenase (D-xyulose-forming), encoded by g6454.t1.
- ATP + D-xylulose → ADP + D-xylulose 5-phosphate + H+ in the cytosol. xylulokinase, encoded by g7172.t1.
- L-serine + palmitoyl-CoA ⇌ 3-ketosphinganine + CO2 + CoA in the endoplasmic reticulum. serine palmitotransferase, encoded by g2197.t1 and g1813.t1.
- 1D-myo-inositol 1-phosphate [Golgi] + ceramide-2' (C24) [Golgi] ⇌ inositol-P-ceramide B' (C24) [Golgi] in the Golgi apparatus. IPC synthase, encoded by g4050.t1.
- 1D-myo-inositol 1-phosphate [Golgi] + ceramide-2' (C26) [Golgi] ⇌ inositol-P-ceramide B' (C26) [Golgi] in the Golgi apparatus. IPC synthase, encoded by g4050.t1.
- 1D-myo-inositol 1-phosphate [Golgi] + ceramide-3 (C24) [Golgi] ⇌ inositol-P-ceramide C (C24) [Golgi] in the Golgi apparatus. IPC synthase, encoded by g4050.t1.
- 1D-myo-inositol 1-phosphate [Golgi] + ceramide-3 (C26) [Golgi] ⇌ inositol-P-ceramide C (C26) [Golgi] in the Golgi apparatus. IPC synthase, encoded by g4050.t1.
- 1D-myo-inositol 1-phosphate [Golgi] + ceramide-1 (C24) [Golgi] ⇌ inositol-P-ceramide A (C24) [Golgi] in the Golgi apparatus. IPC synthase, encoded by g4050.t1.
- 1D-myo-inositol 1-phosphate [Golgi] + ceramide-1 (C26) [Golgi] ⇌ inositol-P-ceramide A (C26) [Golgi] in the Golgi apparatus. IPC synthase, encoded by g4050.t1.
- 1D-myo-inositol 1-phosphate [Golgi] + ceramide-2 (C24) [Golgi] ⇌ inositol-P-ceramide B (C24) [Golgi] in the Golgi apparatus. IPC synthase, encoded by g4050.t1.
- 1D-myo-inositol 1-phosphate [Golgi] + ceramide-2 (C26) [Golgi] ⇌ inositol-P-ceramide B (C26) [Golgi] in the Golgi apparatus. IPC synthase, encoded by g4050.t1.
- 1D-myo-inositol 1-phosphate [Golgi] + ceramide-4 (C24) [Golgi] ⇌ inositol-P-ceramide D (C24) [Golgi] in the Golgi apparatus. IPC synthase, encoded by g4050.t1.
- 1D-myo-inositol 1-phosphate [Golgi] + ceramide-4 (C26) [Golgi] ⇌ inositol-P-ceramide D (C26) [Golgi] in the Golgi apparatus. IPC synthase, encoded by g4050.t1.
- inositol phosphomannosylinositol phosphoceramide A (C24) [Golgi] → inositol phosphomannosylinositol phosphoceramide [Golgi] in the Golgi apparatus. isa M(IP)2C, no gene assigned.
- inositol phosphomannosylinositol phosphoceramide A (C26) [Golgi] → inositol phosphomannosylinositol phosphoceramide [Golgi] in the Golgi apparatus. isa M(IP)2C, no gene assigned.
- inositol phosphomannosylinositol phosphoceramide B' (C24) [Golgi] → inositol phosphomannosylinositol phosphoceramide [Golgi] in the Golgi apparatus. isa M(IP)2C, no gene assigned.
- inositol phosphomannosylinositol phosphoceramide B' (C26) [Golgi] → inositol phosphomannosylinositol phosphoceramide [Golgi] in the Golgi apparatus. isa M(IP)2C, no gene assigned.
- inositol phosphomannosylinositol phosphoceramide B (C24) [Golgi] → inositol phosphomannosylinositol phosphoceramide [Golgi] in the Golgi apparatus. isa M(IP)2C, no gene assigned.
- inositol phosphomannosylinositol phosphoceramide B (C26) [Golgi] → inositol phosphomannosylinositol phosphoceramide [Golgi] in the Golgi apparatus. isa M(IP)2C, no gene assigned.
- inositol phosphomannosylinositol phosphoceramide C (C24) [Golgi] → inositol phosphomannosylinositol phosphoceramide [Golgi] in the Golgi apparatus. isa M(IP)2C, no gene assigned.
- inositol phosphomannosylinositol phosphoceramide C (C26) [Golgi] → inositol phosphomannosylinositol phosphoceramide [Golgi] in the Golgi apparatus. isa M(IP)2C, no gene assigned.
- inositol phosphomannosylinositol phosphoceramide D (C24) [Golgi] → inositol phosphomannosylinositol phosphoceramide [Golgi] in the Golgi apparatus. isa M(IP)2C, no gene assigned.
- inositol phosphomannosylinositol phosphoceramide D (C26) [Golgi] → inositol phosphomannosylinositol phosphoceramide [Golgi] in the Golgi apparatus. isa M(IP)2C, no gene assigned.
- ATP + GDP ⇌ ADP + GTP in the cytosol. nucleoside diphosphate kinase, encoded by g3281.t1.
- FMN + H2O ⇌ phosphate + riboflavin in the extracellular space. acid phosphatase (secreted), encoded by g4782.t1.
- decane ⇌ decanoate in the cytosol. decane dehydrogenase, encoded by g5860.t1 and (g6352.t1 or g7069.t1 or g6454.t1 or g5513.t1) and g3538.t1.
- ATP + CoA + butyrate ⇌ AMP + pyrophosphate + butyryl-CoA in the peroxisome. fatty-acid--CoA ligase (butyrate), encoded by g6897.t1.
- 2 NADPH + palmitoyl-CoA + 2 H+ + malonyl-CoA → CO2 + CoA + 2 NADP(+) + H2O + stearoyl-CoA in the endoplasmic reticulum. R10825_R10826_R10827_R10828, encoded by g2870.t1 and g5734.t1 and g570.t1 and g5733.t1.
- 0.552333 oleoyl-CoA + 0.249522 palmitoyl-CoA + 0.0967116 stearoyl-CoA + 0.0679631 octadec-9-ynoyl-CoA → acyl-CoA in the endoplasmic reticulum. Acyl_Pool_glucose, no gene assigned.
- acyl-CoA + dihydroxyacetone phosphate ⇌ acylglycerone phosphates + CoA in the endoplasmic reticulum. glycerol-3-phosphate/dihydroxyacetone phosphate acyltransferase, encoded by g1820.t1.
- 0.472875 oleoyl-CoA + 0.196623 palmitoyl-CoA + 0.176015 stearoyl-CoA + 0.12913 octadec-9-ynoyl-CoA → acyl-CoA in the endoplasmic reticulum. Acyl_Pool_glycerol, no gene assigned. Closed in the default model.
- 0.457371 oleoyl-CoA + 0.151709 palmitoyl-CoA + 0.190522 stearoyl-CoA + 0.172821 octadec-9-ynoyl-CoA → acyl-CoA in the endoplasmic reticulum. Acyl_Pool_glycerol_Ndel, no gene assigned. Closed in the default model.
- CO2 + H2O ⇌ H+ + bicarbonate in the endoplasmic reticulum. bicarbonate_formation_in_ER, no gene assigned.
- CMP + H2O ⇌ cytidine + phosphate in the cytosol. 5'-nucleotidase (CMP), encoded by g6154.t1.
- cytidine + H+ + H2O → ammonium + uridine in the cytosol. cytidine deaminase, encoded by g1244.t1.
- cytidine + GTP → CMP + GDP + H+ in the cytosol. cytidine kinase (GTP), encoded by g2301.t1.
- lipid → lipid_body in the cytosol. lipid_body_formation, no gene assigned.
- hydrogen peroxide + TRX1 → YLR043C disulphide + 2 H2O in the mitochondrion. hydrogen peroxide reductase (thioredoxin), encoded by g6082.t1 and (g6971.t1 or g6971.t1).
- NADPH + YLR043C disulphide + H+ → NADP(+) + TRX1 in the mitochondrion. thioredoxin reductase (NADPH), encoded by g6971.t1 and (g2589.t1 or g7651.t1) and g6971.t1.